De Novo Triacylglycerol Biosynthesis TG(22:1(13Z)/20:2(11Z,14Z)/18:2(9Z,12Z)) (SMP0036856, PW037758)

Organism: Homo sapiens
Category: Metabolic

Summary:
A triglyceride (TG, triacylglycerol, TAG, or triacylglyceride) is an ester derived from glycerol and three fatty acids. Triglycerides are the main constituents of body fat in humans and other animals, as well as vegetable fat. They are also present in the blood to enable the bidirectional transference of adipose fat and blood glucose from the liver, and are a major component of human skin oils. (Wikipedia) De novo biosynthesis of triglycerides is also known as the phosphatidic acid pathway, and it is mainly associated with the liver and adipose tissue. All membrane-localized enzymes are coloured dark green in the image. First, dihydroxyacetone phosphate (or glycerone phosphate) from glycolysis is used by the cytosolic enzyme glycerol-3-phosphate dehydrogenase [NAD(+)] to synthesize sn-glycerol 3-phosphate. Second, the mitochondrial outer membrane enzyme glycerol-3-phosphate acyltransferase esterifies an acyl-group to the sn-1 position of sn-glycerol 3-phosphate to form 1-acyl-sn-glycerol 3-phosphate (lysophosphatidic acid or LPA). The next three steps are localized to the endoplasmic reticulum membrane. The enzyme 1-acyl-sn-glycerol-3-phosphate acyltransferase converts LPA into phosphatidic acid (1,2-diacyl-sn-glycerol 3-phosphate) by esterifying an acyl-group to the sn-2 position of the glycerol backbone. Next, magnesium-dependent phosphatidate phosphatase catalyzes the conversion of phosphatidic acid into diacylglycerol. Last, the enzyme diacylglycerol O-acyltransferase synthesizes triacylglycerol from diacylglycerol and a fatty acyl-CoA.

Proteins:
Glycerol-3-phosphate acyltransferase 1, mitochondrial (GPAM, Q9HCL2); Glycerol-3-phosphate dehydrogenase [NAD(+)], cytoplasmic (GPD1, P21695); 1-acyl-sn-glycerol-3-phosphate acyltransferase alpha (AGPAT1, Q99943); Diacylglycerol O-acyltransferase 1 (DGAT1, O75907); Phosphatidate phosphatase LPIN1 (LPIN1, Q14693)

Metabolites:
Coenzyme A; DG(22:1(13Z)/20:2(11Z,14Z)/0:0); Dihydroxyacetone phosphate; Eicosadienoyl-CoA; Erucoyl-CoA; Glycerol 3-phosphate; Hydrogen Ion; LPA(22:1(13Z)/0:0); Linoleoyl-CoA; NAD; NADH; PA(22:1(13Z)/20:2(11Z,14Z)); Phosphate; TG(22:1(13Z)/20:2(11Z,14Z)/18:2(9Z,12Z)); Water

Reactions and transport:
1. NADH + Dihydroxyacetone phosphate + Hydrogen Ion => NAD + Glycerol 3-phosphate; enzyme: Glycerol-3-phosphate dehydrogenase [NAD(+)], cytoplasmic (GPD1)
2. Glycerol 3-phosphate + Erucoyl-CoA => Coenzyme A + LPA(22:1(13Z)/0:0); enzyme: Glycerol-3-phosphate acyltransferase 1, mitochondrial (GPAM)
3. LPA(22:1(13Z)/0:0) + Eicosadienoyl-CoA => Coenzyme A + PA(22:1(13Z)/20:2(11Z,14Z)); enzyme: 1-acyl-sn-glycerol-3-phosphate acyltransferase alpha (AGPAT1)
4. Water + PA(22:1(13Z)/20:2(11Z,14Z)) => DG(22:1(13Z)/20:2(11Z,14Z)/0:0) + Phosphate; enzyme: Phosphatidate phosphatase LPIN1 (LPIN1)
5. Linoleoyl-CoA + DG(22:1(13Z)/20:2(11Z,14Z)/0:0) => Coenzyme A + TG(22:1(13Z)/20:2(11Z,14Z)/18:2(9Z,12Z)); enzyme: Diacylglycerol O-acyltransferase 1 (DGAT1)

Linked pathways:
Glycolysis via Dihydroxyacetone phosphate

References:
PMID 18238778, PMID 21873652, PMID 16214399, PMID 8944226, PMID 24549054, PMID 7772607, PMID 14702039, PMID 17974005